Bifidobacterium shunt in an organism that the file does not name
Subsystem of halo_metacyc_kegg (Halo-GEM), a genome-scale metabolic model of an organism that the file does not name. It holds 12 reactions and 16 genes.

reaction | equation | compartment | EC | gene rule | PMID
1TRANSKETO-RXN: sedoheptulose-7-phosphate:D-glyceraldehyde-3-phosphate glycoaldehyde transferase;transketolase | Sedoheptulose7-phosphate + D-glyceraldehyde 3-phosphate ⇌ ribose-5-phosphate + D-xylulose 5-phosphate | system | 2.2.1.1 | TD01GL000053 | -
RIB5PISOM-RXN: ribose-5-phosphate isomerase A;ribose 5-phosphate isomerase | ribose-5-phosphate ⇌ D-ribulose 5-phosphate | system | 5.3.1.6 | TD01GL000020 | -
RIBULP3EPIM-RXN: ribulose-phosphate 3-epimerase;ribulose phosphate 3-epimerase;pentose-5-phosphate 3-epimerase | D-ribulose 5-phosphate ⇌ D-xylulose 5-phosphate | system | 5.1.3.1 | TD01GL001222 | -
TRANSALDOL-RXN: transaldolase | Sedoheptulose7-phosphate + D-glyceraldehyde 3-phosphate ⇌ D-erythrose 4-phosphate + beta-D-fructofuranose 6-phosphate | system | 2.2.1.2 | TD01GL001283 | -
PGLUCISOM-RXN: glucose-6-phosphate isomerase;phosphoglucose isomerase;phosphohexose isomerase;glucose 6-phosphate isomerase;Glucose-6-phosphate isomerase | D-glucose-6-phosphate ⇌ beta-D-fructofuranose 6-phosphate | system | 5.3.1.9 | TD01GL001404 or TD01GL002404 | -
GAPOXNPHOSPHN-RXN: glyceraldehyde-3-phosphate dehydrogenase;NAD-dependent glyceraldehyde-3-phosphate dehydrogenase;glyceraldehyde 3-phosphate dehydrogenase;NAD+-dependent glyceraldehyde-3-phosphate dehydrogenase | D-glyceraldehyde 3-phosphate + NAD+ + phosphate ⇌ 3-phospho-D-glyceroyl phosphate + NADH + H+ | system | 1.2.1.12 | TD01GL001290 or TD01GL001582 | -
PHOSGLYPHOS-RXN: phosphoglycerate kinase;3-phosphoglycerate kinase | ATP + 3-phospho-D-glycerate ⇌ ADP + 3-phospho-D-glyceroyl phosphate | system | 2.7.2.3 | TD01GL000049 | -
2PGADEHYDRAT-RXN: phosphoglycerate enolase;phosphopyruvate hydratase | 2-phospho-D-glycerate ⇌ phosphoenolpyruvate + H2O | system | 4.2.1.11 | TD01GL000733 | -
PEPDEPHOS-RXN: pyruvate kinase | ADP + phosphoenolpyruvate + H+ → ATP + pyruvate | system | 2.7.1.40 | TD01GL001411 or TD01GL003014 | -
GLUCOKIN-RXN: glucokinase;D-glucopyranose 6-kinase;hexokinase;ATP:D-glucose 6-phosphotransferase;alpha-D-glucopyranose 6-kinase | ATP + D-Glucose → ADP + D-glucose-6-phosphate + H+ | system | 2.7.1.1, 2.7.1.2 | TD01GL001443 | -
3PGAREARR-RXN: 2,3-bisphosphoglycerate-independent phosphoglycerate mutase;2,3-bisphosphoglycerate-dependent phosphoglycerate mutase;cofactor-independent phosphoglycerate mutase | 2-phospho-D-glycerate ⇌ 3-phospho-D-glycerate | system | 5.4.2.12 | TD01GL000030 | -
ACETATEKIN-RXN: acetate kinase | acetate + ATP ⇌ acetyl phosphate + ADP | system | 2.7.2.15, 2.7.2.1 | TD01GL000937 or TD01GL002065 | -